AGORA2 Rikenellaceae nov ERR2221110: Vitamin B2 metabolism
Organism: Rikenellaceae nov ERR2221110
9 reactions and 8 genes.

- D-ribulose 5-phosphate(2-) -> 3,4-dihydroxy-2-butanone 4-phosphate + Formate + H+ in the cytosol. 3,4-Dihydroxy-2-butanone-4-phosphate synthase (EC 4.1.99.12), encoded by ERR2221110.contigs.RAST.CDS.1710 and ERR2221110.contigs.RAST.CDS.1710.
- 4-(1-D-Ribitylamino)-5-aminouracil + 3,4-dihydroxy-2-butanone 4-phosphate -> 6,7-Dimethyl-8-(1-D-ribityl)lumazine + 2 H2O + phosphate in the cytosol. riboflavin synthase (EC 2.5.1.9), encoded by ERR2221110.contigs.RAST.CDS.1986.
- 2 6,7-Dimethyl-8-(1-D-ribityl)lumazine -> 4-(1-D-Ribitylamino)-5-aminouracil + Riboflavin in the cytosol. riboflavin synthase (EC 2.5.1.9), encoded by ERR2221110.contigs.RAST.CDS.316.
- ATP + Riboflavin -> ADP + FMN + H+ in the cytosol. Riboflavin Kinase (EC 2.7.1.26), encoded by (ERR2221110.contigs.RAST.CDS.1513 or ERR2221110.contigs.RAST.CDS.2250) and (ERR2221110.contigs.RAST.CDS.2250 or ERR2221110.contigs.RAST.CDS.1513).
- ATP + FMN + H+ -> FAD + Diphosphate in the cytosol. FMN Adenylyltransferase (EC 2.7.7.2), encoded by (ERR2221110.contigs.RAST.CDS.2250 or ERR2221110.contigs.RAST.CDS.1513) and (ERR2221110.contigs.RAST.CDS.1513 or ERR2221110.contigs.RAST.CDS.2250).
- GTP + 3 H2O -> 2,5-Diamino-6-hydroxy-4-(5-phosphoribosylamino)-pyrimidine + Formate + 2 H+ + Diphosphate in the cytosol. GTP cyclohydrolase II (EC 3.5.4.25), encoded by ERR2221110.contigs.RAST.CDS.1710.
- 2,5-Diamino-6-hydroxy-4-(5-phosphoribosylamino)-pyrimidine + H2O + H+ -> 5-Amino-6-(5-phosphoribosylamino)uracil + Ammonium in the cytosol. diaminohydroxyphosphoribosylaminopyrimidine deaminase (EC 3.5.4.26), encoded by ERR2221110.contigs.RAST.CDS.2203 and unknown gene.
- 5-Amino-6-(5-phosphoribosylamino)uracil + H+ + NADPH -> 5-Amino-6-(5-phosphoribitylamino)uracil + NADP+ in the cytosol. 5-amino-6-(5-phosphoribosylamino)uracil reductase (EC 1.1.1.193), encoded by ERR2221110.contigs.RAST.CDS.2203.
- ATP + GTP -> AMP + Guanosine 3-diphosphate 5-triphosphate + H+ in the cytosol. GTP diphosphokinase (EC 2.7.6.5), encoded by ERR2221110.contigs.RAST.CDS.502 or ERR2221110.contigs.RAST.CDS.1794.

Genes: ERR2221110.contigs.RAST.CDS.2203, ERR2221110.contigs.RAST.CDS.1710, ERR2221110.contigs.RAST.CDS.2250, ERR2221110.contigs.RAST.CDS.1513, ERR2221110.contigs.RAST.CDS.502, ERR2221110.contigs.RAST.CDS.1794, ERR2221110.contigs.RAST.CDS.1986, ERR2221110.contigs.RAST.CDS.316